One subsystem of AGORA2 Salmonella enterica subsp enterica serovar Enteritidis str 561362 9 7, a genome-scale metabolic model of Salmonella enterica subsp enterica serovar Enteritidis str 561362 9 7, version 2.01: 406 reactions (part 2 of 2).

201. Gly-Cys ABC transporter, periplasmatic
   ATP [cytosol] + Gly-Cys [periplasm] + Water [cytosol] -> ADP [cytosol] + Gly-Cys [cytosol] + proton [cytosol] + hydrogenphosphate [cytosol]

202. Glycerol diffusion extracellular to periplasm
   Glycerol [extracellular space] <-> Glycerol [periplasm]

203. Glycerol Transport via Channel, periplasmatic
   Glycerol [cytosol] <-> Glycerol [periplasm]

204. Glycyl-L-glutamine diffusion extracellular to periplasm
   Glycyl-L-glutamine [extracellular space] <-> Glycyl-L-glutamine [periplasm]

205. Glycyl-L-glutamine transport via ABC system, periplasmatic
   ATP [cytosol] + Glycyl-L-glutamine [periplasm] + Water [cytosol] -> ADP [cytosol] + Glycyl-L-glutamine [cytosol] + proton [cytosol] + hydrogenphosphate [cytosol]

206. Glycyl-L-glutamate diffusion extracellular to periplasm
   Glycyl-L-glutamate [extracellular space] <-> Glycyl-L-glutamate [periplasm]

207. Glycyl-L-glutamate transport via ABC system, periplasmatic
   ATP [cytosol] + Glycyl-L-glutamate [periplasm] + Water [cytosol] -> ADP [cytosol] + Glycyl-L-glutamate [cytosol] + proton [cytosol] + hydrogenphosphate [cytosol]

208. Glycylleucine diffusion extracellular to periplasm
   Glycylleucine [extracellular space] <-> Glycylleucine [periplasm]

209. Transport of Glycylleucine by the Apical Pept1 Amino Acid Transporters, periplasmatic
   Glycylleucine [periplasm] + proton [periplasm] -> Glycylleucine [cytosol] + proton [cytosol]

210. Glycyl-L-methionine diffusion extracellular to periplasm
   Glycyl-L-methionine [extracellular space] <-> Glycyl-L-methionine [periplasm]

211. Glycyl-L-methionine transport via ABC system, periplasmatic
   ATP [cytosol] + Glycyl-L-methionine [periplasm] + Water [cytosol] -> ADP [cytosol] + Glycyl-L-methionine [cytosol] + proton [cytosol] + hydrogenphosphate [cytosol]

212. Glycylphenylalanine diffusion extracellular to periplasm
   Glycylphenylalanine [extracellular space] <-> Glycylphenylalanine [periplasm]

213. Glycyl-L-phenylalanine transport via ABC system, periplasmatic
   ATP [cytosol] + Glycylphenylalanine [periplasm] + Water [cytosol] -> ADP [cytosol] + Glycylphenylalanine [cytosol] + proton [cytosol] + hydrogenphosphate [cytosol]

214. Glycylproline diffusion extracellular to periplasm
   Glycylproline [extracellular space] <-> Glycylproline [periplasm]

215. Glycyl-L-proline transport via ABC system, periplasmatic
   ATP [cytosol] + Glycylproline [periplasm] + Water [cytosol] -> ADP [cytosol] + Glycylproline [cytosol] + proton [cytosol] + hydrogenphosphate [cytosol]

216. Glycyl-L-tyrosine diffusion extracellular to periplasm
   Glycyl-L-tyrosine [extracellular space] <-> Glycyl-L-tyrosine [periplasm]

217. Glycyl-L-tyrosine transport via ABC system, periplasmatic
   ATP [cytosol] + Glycyl-L-tyrosine [periplasm] + Water [cytosol] -> ADP [cytosol] + Glycyl-L-tyrosine [cytosol] + proton [cytosol] + hydrogenphosphate [cytosol]

218. Glycine diffusion extracellular to periplasm
   Glycine [extracellular space] <-> Glycine [periplasm]

219. Glycine Reversible Transport via Proton Symport, periplasmatic
   Glycine [periplasm] + proton [periplasm] <-> Glycine [cytosol] + proton [cytosol]

220. Water diffusion extracellular to periplasm
   Water [extracellular space] <-> Water [periplasm]

221. H2O Transport via Diffusion, periplasmatic
   Water [periplasm] <-> Water [cytosol]

222. Hydrogen sulfide diffusion extracellular to periplasm
   Hydrogen sulfide [extracellular space] <-> Hydrogen sulfide [periplasm]

223. h2s transport (diffusion), periplasmatic
   Hydrogen sulfide [periplasm] <-> Hydrogen sulfide [cytosol]

224. Hexadecanoate (n-C16:0) diffusion extracellular to periplasm
   Hexadecanoate (n-C16:0) [extracellular space] <-> Hexadecanoate (n-C16:0) [periplasm]

225. Hexadecanoate transport via proton symport, periplasmatic
   proton [periplasm] + Hexadecanoate (n-C16:0) [periplasm] -> proton [cytosol] + Hexadecanoate (n-C16:0) [cytosol]

226. Mercury (Hg+2) ABC transporter, periplasmatic
   ATP [cytosol] + Water [cytosol] + Hg2+ [cytosol] -> ADP [cytosol] + proton [cytosol] + Hg2+ [periplasm] + hydrogenphosphate [cytosol]

227. Hg2+ diffusion extracellular to periplasm
   Hg2+ [extracellular space] <-> Hg2+ [periplasm]

228. L-histidine diffusion extracellular to periplasm
   L-histidine [extracellular space] <-> L-histidine [periplasm]

229. Transport of L-Histidine by Y+ Transporter, periplasmatic
   L-histidine [cytosol] <-> L-histidine [periplasm]

230. L-histidine transport via ABC system, periplasmatic, EC 3.6.3.21
   ATP [cytosol] + Water [cytosol] + L-histidine [periplasm] -> ADP [cytosol] + proton [cytosol] + L-histidine [cytosol] + hydrogenphosphate [cytosol]

231. L histidine transport in via proton symport, periplasmatic
   proton [periplasm] + L-histidine [periplasm] -> proton [cytosol] + L-histidine [cytosol]

232. Hypoxanthine diffusion extracellular to periplasm
   Hypoxanthine [extracellular space] <-> Hypoxanthine [periplasm]

233. Hypoxanthine Transport, periplasmatic
   Hypoxanthine [periplasm] <-> Hypoxanthine [cytosol]

234. proton diffusion extracellular to periplasm
   proton [extracellular space] <-> proton [periplasm]

235. L-Idonate diffusion extracellular to periplasm
   L-Idonate [extracellular space] <-> L-Idonate [periplasm]

236. L-idonate transport via proton symport, reversible, periplasmatic, EC 3.6.3
   proton [periplasm] + L-Idonate [periplasm] <-> proton [cytosol] + L-Idonate [cytosol]

237. L-isoleucine diffusion extracellular to periplasm
   L-isoleucine [extracellular space] <-> L-isoleucine [periplasm]

238. L-isoleucine transport via ABC system, periplasmatic
   ATP [cytosol] + Water [cytosol] + L-isoleucine [periplasm] -> ADP [cytosol] + proton [cytosol] + L-isoleucine [cytosol] + hydrogenphosphate [cytosol]

239. L-isoleucine reversible transport via proton symport, periplasmatic
   proton [periplasm] + L-isoleucine [periplasm] <-> proton [cytosol] + L-isoleucine [cytosol]

240. Isoniazid diffusion extracellular to periplasm
   Isoniazid [extracellular space] <-> Isoniazid [periplasm]

241. Isoniazid permease, periplasmatic
   Isoniazid [periplasm] <-> Isoniazid [cytosol]

242. potassium diffusion extracellular to periplasm
   potassium [extracellular space] <-> potassium [periplasm]

243. potassium transport via uniport reversible (facilitated diffusion), periplasmatic
   potassium [periplasm] <-> potassium [cytosol]

244. potassium proton antiporter irreversible, periplasmatic
   proton [periplasm] + potassium [cytosol] -> proton [cytosol] + potassium [periplasm]

245. D-lactate diffusion extracellular to periplasm
   D-lactate [extracellular space] <-> D-lactate [periplasm]

246. D-Lactate Transport via Proton Symport, periplasmatic
   proton [periplasm] + D-lactate [periplasm] <-> proton [cytosol] + D-lactate [cytosol]

247. L-lactate diffusion extracellular to periplasm
   L-lactate [extracellular space] <-> L-lactate [periplasm]

248. L-Lactate Reversible Transport via Proton Symport, periplasmatic
   proton [periplasm] + L-lactate [periplasm] <-> proton [cytosol] + L-lactate [cytosol]

249. L-leucine diffusion extracellular to periplasm
   L-leucine [extracellular space] <-> L-leucine [periplasm]

250. L-leucine transport via ABC system, periplasmatic
   ATP [cytosol] + Water [cytosol] + L-leucine [periplasm] -> ADP [cytosol] + proton [cytosol] + L-leucine [cytosol] + hydrogenphosphate [cytosol]

251. L-leucine reversible transport via proton symport, periplasmatic
   proton [periplasm] + L-leucine [periplasm] <-> proton [cytosol] + L-leucine [cytosol]

252. Maltohexaose diffusion extracellular to periplasm
   Maltohexaose [extracellular space] <-> Maltohexaose [periplasm]

253. maltohexaose transport via ABC system, periplasmatic
   ATP [cytosol] + Water [cytosol] + Maltohexaose [periplasm] -> ADP [cytosol] + proton [cytosol] + Maltohexaose [cytosol] + hydrogenphosphate [cytosol]

254. maltotriose diffusion extracellular to periplasm
   maltotriose [extracellular space] <-> maltotriose [periplasm]

255. Maltotriose transport via ABC system, periplasmatic, EC 3.6.3
   ATP [cytosol] + Water [cytosol] + maltotriose [periplasm] -> ADP [cytosol] + proton [cytosol] + maltotriose [cytosol] + hydrogenphosphate [cytosol]

256. Maltose diffusion extracellular to periplasm
   Maltose [extracellular space] <-> Maltose [periplasm]

257. maltose transport via ABC system, periplasmatic, EC 3.6.3.19
   ATP [cytosol] + Water [cytosol] + Maltose [periplasm] -> ADP [cytosol] + proton [cytosol] + Maltose [cytosol] + hydrogenphosphate [cytosol]

258. maltose transport via PEP:Pyr PTS, periplasmatic
   Maltose [periplasm] + Phosphoenolpyruvate [cytosol] -> Maltose 6-phosphate [cytosol] + Pyruvate [cytosol]

259. (S)-malate(2-) diffusion extracellular to periplasm
   L-malate [extracellular space] <-> L-malate [periplasm]

260. na1[c]/malate symporter, periplasmatic
   L-malate [periplasm] + Sodium [periplasm] <-> L-malate [cytosol] + Sodium [cytosol]

261. L-malate reversible transport via proton symport, periplasmatic
   proton [periplasm] + L-malate [periplasm] <-> proton [cytosol] + L-malate [cytosol]

262. Malate transport via proton symport (2 H), periplasmatic
   2 proton [periplasm] + L-malate [periplasm] -> 2 proton [cytosol] + L-malate [cytosol]

263. D-Mannose 6-phosphate diffusion extracellular to periplasm
   D-Mannose 6-phosphate [extracellular space] <-> D-Mannose 6-phosphate [periplasm]

264. Mannose-6-phosphate transport via phosphate antiport, periplasmatic
   D-Mannose 6-phosphate [periplasm] + 2 hydrogenphosphate [cytosol] -> D-Mannose 6-phosphate [cytosol] + 2 hydrogenphosphate [periplasm]

265. mannotriose (beta-1,4) diffusion extracellular to periplasm
   mannotriose (beta-1,4) [extracellular space] <-> mannotriose (beta-1,4) [periplasm]

266. mannotriose transport via ABC transporter, periplasmatic
   ATP [cytosol] + Water [cytosol] + mannotriose (beta-1,4) [periplasm] -> ADP [cytosol] + proton [cytosol] + mannotriose (beta-1,4) [cytosol] + hydrogenphosphate [cytosol]

267. D-Mannose diffusion extracellular to periplasm
   D-Mannose [extracellular space] <-> D-Mannose [periplasm]

268. mannose transport via ABC transporter, periplasmatic
   ATP [cytosol] + Water [cytosol] + D-Mannose [periplasm] -> ADP [cytosol] + proton [cytosol] + D-Mannose [cytosol] + hydrogenphosphate [cytosol]

269. D-mannose transport via PEP:Pyr PTS, periplasmatic
   D-Mannose [periplasm] + Phosphoenolpyruvate [cytosol] -> D-Mannose 6-phosphate [cytosol] + Pyruvate [cytosol]

270. Melibiose diffusion extracellular to periplasm
   Melibiose [extracellular space] <-> Melibiose [periplasm]

271. melibiose transport via ABC system (import), periplasmatic
   ATP [cytosol] + Water [cytosol] + Melibiose [periplasm] -> ADP [cytosol] + proton [cytosol] + Melibiose [cytosol] + hydrogenphosphate [cytosol]

272. Melibiose transport in via symport, reversible, periplasmatic
   proton [periplasm] + Melibiose [periplasm] <-> proton [cytosol] + Melibiose [cytosol]

273. methanol diffusion extracellular to periplasm
   methanol [extracellular space] <-> methanol [periplasm]

274. Methanol Diffusion, periplasmatic
   methanol [periplasm] <-> methanol [cytosol]

275. L-methionyl-L-alanine diffusion extracellular to periplasm
   L-methionyl-L-alanine [extracellular space] <-> L-methionyl-L-alanine [periplasm]

276. L-methionyl-L-alanine transport via ABC system, periplasmatic
   ATP [cytosol] + Water [cytosol] + L-methionyl-L-alanine [periplasm] -> ADP [cytosol] + proton [cytosol] + L-methionyl-L-alanine [cytosol] + hydrogenphosphate [cytosol]

277. L-methionine-R-sulfoxide diffusion extracellular to periplasm
   L-methionine-R-sulfoxide [extracellular space] <-> L-methionine-R-sulfoxide [periplasm]

278. L-methionine R-oxide transport via ABC system, periplasmatic
   ATP [cytosol] + Water [cytosol] + L-methionine-R-sulfoxide [periplasm] -> ADP [cytosol] + proton [cytosol] + L-methionine-R-sulfoxide [cytosol] + hydrogenphosphate [cytosol]

279. L-Methionine Sulfoxide diffusion extracellular to periplasm
   L-Methionine Sulfoxide [extracellular space] <-> L-Methionine Sulfoxide [periplasm]

280. L-methionine S-oxide transport via ABC system, periplasmatic
   ATP [cytosol] + Water [cytosol] + L-Methionine Sulfoxide [periplasm] -> ADP [cytosol] + proton [cytosol] + L-Methionine Sulfoxide [cytosol] + hydrogenphosphate [cytosol]

281. D-Methionine diffusion extracellular to periplasm
   D-Methionine [extracellular space] <-> D-Methionine [periplasm]

282. D-methionine transport via ABC system, periplasmatic
   ATP [cytosol] + Water [cytosol] + D-Methionine [periplasm] -> ADP [cytosol] + proton [cytosol] + D-Methionine [cytosol] + hydrogenphosphate [cytosol]

283. L-methionine diffusion extracellular to periplasm
   L-methionine [extracellular space] <-> L-methionine [periplasm]

284. L-methionine transport via ABC system, periplasmatic
   ATP [cytosol] + Water [cytosol] + L-methionine [periplasm] -> ADP [cytosol] + proton [cytosol] + L-methionine [cytosol] + hydrogenphosphate [cytosol]

285. magnesium diffusion extracellular to periplasm
   magnesium [extracellular space] <-> magnesium [periplasm]

286. magnesium transport via ABC system, periplasmatic
   ATP [cytosol] + Water [cytosol] + magnesium [periplasm] -> ADP [cytosol] + proton [cytosol] + magnesium [cytosol] + hydrogenphosphate [cytosol]

287. magnesium transport in/out via permease (no H+), periplasmatic
   magnesium [cytosol] <-> magnesium [periplasm]

288. Menaquinone Secretion/ Uptake (Menaquinone 8), periplasmatic
   Menaquinone 8 [cytosol] <-> Menaquinone 8 [periplasm]

289. Menaquinone 8 diffusion extracellular to periplasm
   Menaquinone 8 [extracellular space] <-> Menaquinone 8 [periplasm]

290. Mn2+ diffusion extracellular to periplasm
   Mn2+ [extracellular space] <-> Mn2+ [periplasm]

291. manganese transport via ABC system, periplasmatic
   ATP [cytosol] + Water [cytosol] + Mn2+ [periplasm] -> ADP [cytosol] + proton [cytosol] + Mn2+ [cytosol] + hydrogenphosphate [cytosol]

292. manganese transport in via proton symport, periplasmatic
   proton [periplasm] + Mn2+ [periplasm] -> proton [cytosol] + Mn2+ [cytosol]

293. D-Mannitol diffusion extracellular to periplasm
   D-Mannitol [extracellular space] <-> D-Mannitol [periplasm]

294. mannitol transport via PEP:Pyr PTS, periplasmatic
   D-Mannitol [periplasm] + Phosphoenolpyruvate [cytosol] -> D-Mannitol 1-phosphate [cytosol] + Pyruvate [cytosol]

295. Sodium diffusion extracellular to periplasm
   Sodium [extracellular space] <-> Sodium [periplasm]

296. sodium transport out via proton antiport, periplasmatic
   proton [periplasm] + Sodium [cytosol] -> proton [cytosol] + Sodium [periplasm]

297. Nitrosochloramphenicol diffusion extracellular to periplasm
   Nitrosochloramphenicol [extracellular space] <-> Nitrosochloramphenicol [periplasm]

298. Transport of Ammonium ion, periplasmatic
   Ammonium [periplasm] <-> Ammonium [cytosol]

299. Ammonium diffusion extracellular to periplasm
   Ammonium [extracellular space] <-> Ammonium [periplasm]

300. nickel diffusion extracellular to periplasm
   nickel [extracellular space] <-> nickel [periplasm]

301. nickel transport via ABC system, periplasmatic
   ATP [cytosol] + Water [cytosol] + nickel [periplasm] -> ADP [cytosol] + proton [cytosol] + nickel [cytosol] + hydrogenphosphate [cytosol]

302. NMN diffusion extracellular to periplasm
   NMN [extracellular space] <-> NMN [periplasm]

303. NMN permease, periplasmatic
   NMN [periplasm] -> NMN [cytosol]

304. Nitrite diffusion extracellular to periplasm
   Nitrite [extracellular space] <-> Nitrite [periplasm]

305. nitrite transport in via proton symport, irreversible, periplasmatic
   proton [periplasm] + Nitrite [periplasm] -> proton [cytosol] + Nitrite [cytosol]

306. nitrate transport in via nitrite antiport, periplasmatic
   Nitrite [cytosol] + Nitrate [periplasm] -> Nitrite [periplasm] + Nitrate [cytosol]

307. Nitrate diffusion extracellular to periplasm
   Nitrate [extracellular space] <-> Nitrate [periplasm]

308. nitrate transport in via proton symport, periplasmatic
   proton [periplasm] + Nitrate [periplasm] -> proton [cytosol] + Nitrate [cytosol]

309. Nitrazepam, Benzalin, Neozepam diffusion extracellular to periplasm
   Nitrazepam, Benzalin, Neozepam [extracellular space] <-> Nitrazepam, Benzalin, Neozepam [periplasm]

310. O2 transport in via diffusion, periplasmatic
   O2 [periplasm] -> O2 [cytosol]

311. O2 diffusion extracellular to periplasm
   O2 [extracellular space] <-> O2 [periplasm]

312. Oxaloacetate diffusion extracellular to periplasm, EC 5.3.2.2
   Oxaloacetate [extracellular space] <-> Oxaloacetate [periplasm]

313. Oxaloacetate transport in via proton symport reversible, periplasmatic
   proton [periplasm] + Oxaloacetate [periplasm] <-> proton [cytosol] + Oxaloacetate [cytosol]

314. octadecanoate (n-C18:0) diffusion extracellular to periplasm
   octadecanoate (n-C18:0) [extracellular space] <-> octadecanoate (n-C18:0) [periplasm]

315. Octadecanoate transport via proton symport, periplasmatic
   proton [periplasm] + octadecanoate (n-C18:0) [periplasm] -> proton [cytosol] + octadecanoate (n-C18:0) [cytosol]

316. Oxalate secretion by diffusion, periplasmatic
   oxalate(2-) [cytosol] -> oxalate(2-) [periplasm]

317. oxalate(2-) diffusion extracellular to periplasm
   oxalate(2-) [extracellular space] <-> oxalate(2-) [periplasm]

318. Lead diffusion extracellular to periplasm
   Lead [extracellular space] <-> Lead [periplasm]

319. Lead (Pb+2) ABC transporter, periplasmatic
   ATP [cytosol] + Water [cytosol] + Lead [cytosol] -> ADP [cytosol] + proton [cytosol] + Lead [periplasm] + hydrogenphosphate [cytosol]

320. p-Cresol diffusion extracellular to periplasm
   p-Cresol [extracellular space] <-> p-Cresol [periplasm]

321. p-cresol transport via proton symport, periplasmatic
   proton [periplasm] + p-Cresol [periplasm] <-> proton [cytosol] + p-Cresol [cytosol]

322. Protoheme diffusion extracellular to periplasm
   Protoheme [extracellular space] <-> Protoheme [periplasm]

323. Heme transport via ABC system, periplasmatic
   ATP [cytosol] + Water [cytosol] + Protoheme [periplasm] -> ADP [cytosol] + proton [cytosol] + Protoheme [cytosol] + hydrogenphosphate [cytosol]

324. L-phenylalanine diffusion extracellular to periplasm
   L-phenylalanine [extracellular space] <-> L-phenylalanine [periplasm]

325. L-phenylalanine transport via proton symport, periplasmatic
   proton [periplasm] + L-phenylalanine [periplasm] -> proton [cytosol] + L-phenylalanine [cytosol]

326. Transport of L-Phenylalanine  via Diffusion, periplasmatic
   L-phenylalanine [periplasm] <-> L-phenylalanine [cytosol]

327. Pimelate diffusion extracellular to periplasm
   Pimelate [extracellular space] <-> Pimelate [periplasm]

328. pimelate transport via diffusion, reversible, periplasmatic
   Pimelate [periplasm] <-> Pimelate [cytosol]

329. phosphate transport via ABC system, periplasmatic
   ATP [cytosol] + Water [cytosol] + hydrogenphosphate [periplasm] -> ADP [cytosol] + proton [cytosol] + 2 hydrogenphosphate [cytosol]

330. PIt6b irreversible, periplasmatic
   proton [periplasm] + hydrogenphosphate [periplasm] -> proton [cytosol] + hydrogenphosphate [cytosol]

331. PIt7ir, periplasmatic
   3 Sodium [periplasm] + hydrogenphosphate [periplasm] -> 3 Sodium [cytosol] + hydrogenphosphate [cytosol]

332. hydrogenphosphate diffusion extracellular to periplasm
   hydrogenphosphate [extracellular space] <-> hydrogenphosphate [periplasm]

333. (R)-Pantothenate diffusion extracellular to periplasm
   (R)-Pantothenate [extracellular space] <-> (R)-Pantothenate [periplasm]

334. Pantothenate sodium symporter, periplasmatic
   Sodium [periplasm] + (R)-Pantothenate [periplasm] -> Sodium [cytosol] + (R)-Pantothenate [cytosol]

335. Propionate transport via proton symport reversible, periplasmatic
   proton [cytosol] + Propionate [cytosol] <-> proton [periplasm] + Propionate [periplasm]

336. propionate diffusion extracellular to periplasm
   Propionate [extracellular space] <-> Propionate [periplasm]

337. Diphosphate export via proton symport, periplasmatic
   proton [cytosol] + Diphosphate [cytosol] -> proton [periplasm] + Diphosphate [periplasm]

338. Diphosphate diffusion extracellular to periplasm
   Diphosphate [extracellular space] <-> Diphosphate [periplasm]

339. Phenylpropanoate diffusion extracellular to periplasm
   Phenylpropanoate [extracellular space] <-> Phenylpropanoate [periplasm]

340. 3-phenylpropionate transport via proton symport, reversible, periplasmatic
   proton [periplasm] + Phenylpropanoate [periplasm] <-> proton [cytosol] + Phenylpropanoate [cytosol]

341. L-proline diffusion extracellular to periplasm
   L-proline [extracellular space] <-> L-proline [periplasm]

342. Transport of Proline via Pat4, periplasmatic
   L-proline [periplasm] <-> L-proline [cytosol]

343. L-proline transport via ABC system, periplasmatic
   ATP [cytosol] + Water [cytosol] + L-proline [periplasm] -> ADP [cytosol] + proton [cytosol] + hydrogenphosphate [cytosol] + L-proline [cytosol]

344. L proline transport in via proton symport, periplasmatic
   proton [periplasm] + L-proline [periplasm] -> proton [cytosol] + L-proline [cytosol]

345. Na+/Proline-L Symporter, periplasmatic
   Sodium [periplasm] + L-proline [periplasm] -> Sodium [cytosol] + L-proline [cytosol]

346. Putrescine diffusion extracellular to periplasm
   Putrescine [extracellular space] <-> Putrescine [periplasm]

347. Putrescine-ABC transport, periplasmatic, EC 3.6.3.31
   ATP [cytosol] + Water [cytosol] + Putrescine [periplasm] -> ADP [cytosol] + proton [cytosol] + hydrogenphosphate [cytosol] + Putrescine [cytosol]

348. putrescine transport in via proton symport, periplasmatic
   proton [periplasm] + Putrescine [periplasm] -> proton [cytosol] + Putrescine [cytosol]

349. pyruvate diffusion extracellular to periplasm
   Pyruvate [extracellular space] <-> Pyruvate [periplasm]

350. Riboflavin diffusion extracellular to periplasm
   Riboflavin [extracellular space] <-> Riboflavin [periplasm]

351. riboflavin transport in via proton symport reversible, periplasmatic
   proton [periplasm] + Riboflavin [periplasm] <-> proton [cytosol] + Riboflavin [cytosol]

352. D-ribose diffusion extracellular to periplasm
   D-ribose [extracellular space] <-> D-ribose [periplasm]

353. D-ribose transport via ABC system, periplasmatic, EC 3.6.3.17
   ATP [cytosol] + Water [cytosol] + D-ribose [periplasm] -> ADP [cytosol] + proton [cytosol] + hydrogenphosphate [cytosol] + D-ribose [cytosol]

354. D-ribose transport out via ABC system, periplasmatic
   ATP [cytosol] + Water [cytosol] + D-ribose [cytosol] -> ADP [cytosol] + proton [cytosol] + hydrogenphosphate [cytosol] + D-ribose [periplasm]

355. L-Rhamnose diffusion extracellular to periplasm
   L-Rhamnose [extracellular space] <-> L-Rhamnose [periplasm]

356. L-rhamnose transport via proton symport, periplasmatic
   proton [periplasm] + L-Rhamnose [periplasm] <-> proton [cytosol] + L-Rhamnose [cytosol]

357. Salicin diffusion extracellular to periplasm
   Salicin [extracellular space] <-> Salicin [periplasm]

358. salicin transport via PEP:Pyr PTS, periplasmatic
   Phosphoenolpyruvate [cytosol] + Salicin [periplasm] -> Pyruvate [cytosol] + Salicin 6-phosphate [cytosol]

359. D-glucitol diffusion extracellular to periplasm
   D-glucitol [extracellular space] <-> D-glucitol [periplasm]

360. D sorbitol transport via PEPPyr PTS, periplasmatic
   Phosphoenolpyruvate [cytosol] + D-glucitol [periplasm] -> Pyruvate [cytosol] + D-Sorbitol 6-phosphate [cytosol]

361. D sorbitol transport in via proton symport, periplasmatic
   proton [periplasm] + D-glucitol [periplasm] <-> proton [cytosol] + D-glucitol [cytosol]

362. selenite diffusion extracellular to periplasm
   selenite [extracellular space] <-> selenite [periplasm]

363. selenate diffusion extracellular to periplasm
   selenate [extracellular space] <-> selenate [periplasm]

364. D-serine diffusion extracellular to periplasm
   D-serine [extracellular space] <-> D-serine [periplasm]

365. d_Serine transport via proton symport, periplasmatic
   proton [periplasm] + D-serine [periplasm] <-> proton [cytosol] + D-serine [cytosol]

366. L-serine diffusion extracellular to periplasm
   L-serine [extracellular space] <-> L-serine [periplasm]

367. Major Facilitator (Mfs) Tcdb:2.A.18.8.1, periplasmatic
   proton [periplasm] + L-serine [periplasm] -> proton [cytosol] + L-serine [cytosol]

368. Major Facilitator (Mfs) Tcdb:2.A.1.44.1, periplasmatic
   L-serine [periplasm] <-> L-serine [cytosol]

369. Siroheme diffusion extracellular to periplasm
   Siroheme [extracellular space] <-> Siroheme [periplasm]

370. Siroheme transport via ABC system, periplasmatic
   ATP [cytosol] + Water [cytosol] + Siroheme [periplasm] -> ADP [cytosol] + proton [cytosol] + hydrogenphosphate [cytosol] + Siroheme [cytosol]

371. sulfate diffusion extracellular to periplasm
   sulfate [extracellular space] <-> sulfate [periplasm]

372. sulfate transport via ABC system, periplasmatic, EC 3.6.3.25
   ATP [cytosol] + Water [cytosol] + sulfate [periplasm] -> ADP [cytosol] + proton [cytosol] + hydrogenphosphate [cytosol] + sulfate [cytosol]

373. Spermidine diffusion extracellular to periplasm
   Spermidine [extracellular space] <-> Spermidine [periplasm]

374. spermidine transport via ABC system, periplasmatic, EC 3.6.3.31
   ATP [cytosol] + Water [cytosol] + Spermidine [periplasm] -> ADP [cytosol] + proton [cytosol] + hydrogenphosphate [cytosol] + Spermidine [cytosol]

375. Sucrose diffusion extracellular to periplasm
   Sucrose [extracellular space] <-> Sucrose [periplasm]

376. sucrose transport via PEP:Pyr PTS, periplasmatic
   Phosphoenolpyruvate [cytosol] + Sucrose [periplasm] -> Pyruvate [cytosol] + Sucrose 6-phosphate [cytosol]

377. Thiamin diffusion extracellular to periplasm
   Thiamin [extracellular space] <-> Thiamin [periplasm]

378. thiamine transport via ABC system, periplasmatic
   ATP [cytosol] + Water [cytosol] + Thiamin [periplasm] -> ADP [cytosol] + proton [cytosol] + hydrogenphosphate [cytosol] + Thiamin [cytosol]

379. L-threonine diffusion extracellular to periplasm
   L-threonine [extracellular space] <-> L-threonine [periplasm]

380. L-threonine reversible transport via proton symport, periplasmatic
   proton [periplasm] + L-threonine [periplasm] <-> proton [cytosol] + L-threonine [cytosol]

381. Trimethylamine N-oxide diffusion extracellular to periplasm
   Trimethylamine N-oxide [extracellular space] <-> Trimethylamine N-oxide [periplasm]

382. trimethylamine diffusion extracellular to periplasm
   trimethylamine [extracellular space] <-> trimethylamine [periplasm]

383. Trehalose diffusion extracellular to periplasm
   Trehalose [extracellular space] <-> Trehalose [periplasm]

384. trehalose transport via PEP:Pyr PTS, periplasmatic, EC 2.7.1.69
   Phosphoenolpyruvate [cytosol] + Trehalose [periplasm] -> Pyruvate [cytosol] + alpha,alpha-Trehalose 6-phosphate [cytosol]

385. L-tryptophan diffusion extracellular to periplasm
   L-tryptophan [extracellular space] <-> L-tryptophan [periplasm]

386. L-tryptophan reversible transport via proton symport, periplasmatic
   proton [periplasm] + L-tryptophan [periplasm] <-> proton [cytosol] + L-tryptophan [cytosol]

387. thiosulfate(2-) diffusion extracellular to periplasm
   thiosulfate(2-) [extracellular space] <-> thiosulfate(2-) [periplasm]

388. thiosulfate transport via ABC system, periplasmatic, EC 3.6.3.25
   ATP [cytosol] + Water [cytosol] + thiosulfate(2-) [periplasm] -> ADP [cytosol] + proton [cytosol] + hydrogenphosphate [cytosol] + thiosulfate(2-) [cytosol]

389. tetradecanoate (n-C14:0) diffusion extracellular to periplasm
   tetradecanoate (n-C14:0) [extracellular space] <-> tetradecanoate (n-C14:0) [periplasm]

390. Tetradecanoate transport via proton symport, periplasmatic
   proton [periplasm] + tetradecanoate (n-C14:0) [periplasm] -> proton [cytosol] + tetradecanoate (n-C14:0) [cytosol]

391. L-tyrosine diffusion extracellular to periplasm
   L-tyrosine [extracellular space] <-> L-tyrosine [periplasm]

392. L-tyrosine reversible transport via proton symport, periplasmatic
   proton [periplasm] + L-tyrosine [periplasm] <-> proton [cytosol] + L-tyrosine [cytosol]

393. uracil diffusion extracellular to periplasm
   uracil [extracellular space] <-> uracil [periplasm]

394. uracil transport in via proton symport, periplasmatic
   proton [periplasm] + uracil [periplasm] -> proton [cytosol] + uracil [cytosol]

395. L-valine diffusion extracellular to periplasm
   L-valine [extracellular space] <-> L-valine [periplasm]

396. L-valine transport via ABC system, periplasmatic
   ATP [cytosol] + Water [cytosol] + L-valine [periplasm] -> ADP [cytosol] + proton [cytosol] + hydrogenphosphate [cytosol] + L-valine [cytosol]

397. L-valine reversible transport via proton symport, periplasmatic
   proton [periplasm] + L-valine [periplasm] <-> proton [cytosol] + L-valine [cytosol]

398. Xanthine diffusion extracellular to periplasm
   Xanthine [extracellular space] <-> Xanthine [periplasm]

399. xanthine transport in via proton symport, periplasmatic
   proton [periplasm] + Xanthine [periplasm] -> proton [cytosol] + Xanthine [cytosol]

400. xanthosine diffusion extracellular to periplasm
   xanthosine [extracellular space] <-> xanthosine [periplasm]

401. Xanthosine transport via proton symport (periplasm), periplasmatic
   proton [periplasm] + xanthosine [periplasm] <-> proton [cytosol] + xanthosine [cytosol]

402. aldehydo-D-xylose diffusion extracellular to periplasm
   aldehydo-D-xylose [extracellular space] <-> aldehydo-D-xylose [periplasm]

403. D-xylose transport via ABC system, periplasmatic
   ATP [cytosol] + Water [cytosol] + aldehydo-D-xylose [periplasm] -> ADP [cytosol] + proton [cytosol] + hydrogenphosphate [cytosol] + aldehydo-D-xylose [cytosol]

404. D-Xylose Reversible Transport, periplasmatic
   aldehydo-D-xylose [periplasm] <-> aldehydo-D-xylose [cytosol]

405. Zinc diffusion extracellular to periplasm
   Zinc [extracellular space] <-> Zinc [periplasm]

406. zinc transport via ABC system, periplasmatic, EC 3.6.3.5
   ATP [cytosol] + Water [cytosol] + Zinc [periplasm] -> ADP [cytosol] + proton [cytosol] + hydrogenphosphate [cytosol] + Zinc [cytosol]

Subsystem: Transport, periplasmatic